KBase model GCF_000012425.1: Ubiquinone and other terpenoid-quinone biosynthesis
Organism: Dechloromonas aromatica RCB
17 reactions and 15 genes.
The model file names no subsystems; reactions are grouped by the subsystem or pathway that their identifiers have in BiGG, VMH, KEGG or MetaCyc, so a group may be only a fragment of its pathway.

1. L-Tyrosine:2-oxoglutarate aminotransferase (rxn00527_c0), EC 2.6.1.1, 2.6.1.5, 2.6.1.57
   2-Oxoglutarate + L-Tyrosine <-> L-Glutamate + p-hydroxyphenylpyruvate  (cytosol)
   Genes: DARO_RS10315 or (DARO_RS17290 and DARO_RS06410)
   KEGG R00734

2. chorismate pyruvate-lyase (4-hydroxybenzoate-forming) (rxn00966_c0), EC 4.1.3.40
   Chorismate -> Pyruvate + 4-Hydroxybenzoate  (cytosol)
   Genes: DARO_RS16625
   KEGG R01302

3. solanesyl-diphosphate:4-hydroxybenzoate nonaprenyltransferase (rxn05034_c0), EC 2.5.1.39
   4-Hydroxybenzoate + Solanesyl diphosphate <-> PPi + H+ + Nonaprenyl-4-hydroxybenzoate  (cytosol)
   Genes: DARO_RS02155
   KEGG R07273

4. all-trans-octaprenyl-diphosphate:4-hydroxybenzoate 3-octaprenyltransferase (rxn03893_c0), EC 2.5.1.-, 2.5.1.39
   4-Hydroxybenzoate + Farnesylfarnesylgeraniol -> PPi + H+ + 3-Octaprenyl-4-hydroxybenzoate  (cytosol)
   Genes: DARO_RS02155
   KEGG R05615

5. 3-octaprenyl-4-hydroxybenzoate carboxy-lyase (rxn03393_c0), EC 4.1.1.-
   H+ + 3-Octaprenyl-4-hydroxybenzoate -> CO2 + 2-Octaprenylphenol  (cytosol)
   Genes: DARO_RS02165 or DARO_RS00380
   KEGG R04986

6. rxn03394 (rxn03394_c0), EC 1.14.13.-
   NADPH + O2 + H+ + 2-Octaprenylphenol -> H2O + NADP + 2-Octaprenyl-6-hydroxyphenol  (cytosol)
   Genes: DARO_RS19745
   KEGG R04987

7. S-adenosyl-L-methionine:3-(all-trans-octaprenyl)benzene-1,2-diol 2-O-methyltransferase (rxn03395_c0), EC 2.1.1.222
   S-Adenosyl-L-methionine + 2-Octaprenyl-6-hydroxyphenol <-> S-Adenosyl-homocysteine + H+ + 2-Octaprenyl-6-methoxyphenol  (cytosol)
   Genes: DARO_RS06380
   KEGG R04988

8. 3-demethylubiquinone-9 3-o-methyltransferase (rxn11946_c0), EC 2.1.1.64
   S-Adenosyl-L-methionine + 2-Octaprenyl-3-methyl-5-hydroxy-6-methoxy-1,4-benzoquinone <-> S-Adenosyl-homocysteine + H+ + Ubiquinone-8  (cytosol)
   Genes: DARO_RS06380
   KEGG R05614

9. Chorismate hydroxymutase (rxn01258_c0), EC 5.4.4.2, 5.4.99.6
   Chorismate <-> Isochorismate  (cytosol)
   Genes: DARO_RS21825 or DARO_RS21825
   KEGG R01717

10. 2-succinyl-5-enolpyruvyl-6-hydroxy-3-cyclohexene-1-carboxylate synthase (rxn11702_c0), EC 2.2.1.9
   2-Oxoglutarate + H+ + Isochorismate -> CO2 + 2-Succinyl-5-enolpyruvyl-6-hydroxy-3-cyclohexene-1-carboxylate  (cytosol)
   Genes: DARO_RS12090
   KEGG R08165

11. 2-succinyl-6-hydroxy-2,4-cyclohexadiene-1-carboxylate synthase (rxn11703_c0), EC 4.2.99.20
   2-Succinyl-5-enolpyruvyl-6-hydroxy-3-cyclohexene-1-carboxylate -> Pyruvate + SHCHC  (cytosol)
   KEGG R08166

12. (1R,6R)-6-hydroxy-2-succinylcyclohexa-2,4-diene-1-carboxylate hydrolyase (2-succinylbenzoate-forming) (rxn02832_c0), EC 4.2.1.113
   SHCHC -> H2O + Succinylbenzoate  (cytosol)
   Genes: DARO_RS08315
   KEGG R04031

13. O-Succinylbenzoate:CoA ligase (AMP-forming) (rxn02831_c0), EC 6.2.1.26
   ATP + CoA + Succinylbenzoate -> PPi + AMP + H+ + Succinylbenzoyl-CoA  (cytosol)
   Genes: DARO_RS14460
   KEGG R04030

14. O-Succinylbenzoyl-CoA 1,4-dihydroxy-2-naphthoate-lyase (rxn02898_c0), EC 4.1.3.36
   Succinylbenzoyl-CoA -> CoA + 1-4-Dihydroxy-2-naphthoate  (cytosol)
   Genes: DARO_RS08320
   KEGG R04150

15. 4-(2-carboxyphenyl)-4-oxobutanoyl-CoA dehydratase (cyclizing) (rxn05024_c0), EC 4.1.3.36
   H+ + Succinylbenzoyl-CoA -> H2O + 1,4-Dihydroxy-2-naphthoyl-CoA  (cytosol)
   Genes: DARO_RS08320
   KEGG R07263

16. rxn03397_c0, EC 2.1.1.201
   S-Adenosyl-L-methionine + 2-Octaprenyl-6-methoxy-1,4-benzoquinone -> S-Adenosyl-homocysteine + H+ + 2-Octaprenyl-3-methyl-6-methoxy-1,4-benzoquinone  (cytosol)
   KEGG R04990

17. 2-Octaprenyl-3-methyl-6-methoxy-1,4-benzoquinone ,NADPH2:oxygen oxidoreductase (rxn04139_c0), EC 1.14.13.-
   NADPH + O2 + H+ + 2-Octaprenyl-3-methyl-6-methoxy-1,4-benzoquinone -> H2O + NADP + 2-Octaprenyl-3-methyl-5-hydroxy-6-methoxy-1,4-benzoquinone  (cytosol)
   Genes: DARO_RS17915
   KEGG R06146

Genes: DARO_RS08320, DARO_RS06380, DARO_RS02155, DARO_RS10315, DARO_RS17290, DARO_RS06410, DARO_RS16625, DARO_RS17915, DARO_RS02165, DARO_RS00380, DARO_RS12090, DARO_RS19745, DARO_RS14460, DARO_RS21825, DARO_RS08315